Methionine and cysteine metabolism in Staphylococcus aureus subsp aureus str JKD6009
Subsystem of AGORA2 Staphylococcus aureus subsp aureus str JKD6009, a genome-scale metabolic model of Staphylococcus aureus subsp aureus str JKD6009, version 2.01. It holds 19 reactions and 21 genes.

reaction | equation | compartment | EC | gene rule | PMID
5MTHCYST: Methyltransferase | 5 Methyltetrahydropteroyltri L glutamate + S-Adenosyl-L-homocysteine + H+ ⇌ S-Adenosyl-L-methionine + Tetrahydropteroyltri L glutamate | cytosol | 2.1.1.- | SA009_RS13595 | -
AHCYSNS_r: S-adenosylhomocysteine nucleosidase reversible | S-Adenosyl-L-homocysteine + H2O ⇌ Adenine + S-Ribosyl-L-homocysteine | cytosol | 3.2.2.9 | SA009_RS05735 and SA009_RS05735 | -
RHCCE: S-ribosylhomocysteine cleavage enzyme | S-Ribosyl-L-homocysteine → 4,5-dihydroxy-2,3-pentanedione + L-homocysteine | cytosol | 4.4.1.21 | SA009_RS08455 | -
CYSTS: Cystathionine Beta-Synthase | L-homocysteine + L-serine → L-cystathionine + H2O | cytosol | 4.2.1.22 | 546343.3.2356_5.peg or 546343.3.310_8.peg | -
CYSTGL: Cystathionine G-Lyase | L-cystathionine + H2O → 2-Oxobutanoate + L-cysteine + Ammonium | cytosol | 4.4.1.1 | SA009_RS01575 | -
SHSL4r: O-succinylhomoserine lyase (elimination), reversible | H2O + O-Succinyl-L-homoserine ⇌ 2-Oxobutanoate + H+ + Ammonium + Succinate | cytosol | 4.2.99.9 | SA009_RS13610 | -
SHSL1r: O-succinylhomoserine lyase reversible | L-cysteine + O-Succinyl-L-homoserine ⇌ L-cystathionine + H+ + Succinate | cytosol | 4.2.99.9 | SA009_RS13610 | -
CYSTL: cystathionine b-lyase | L-cystathionine + H2O → L-homocysteine + Ammonium + Pyruvate | cytosol | 4.4.1.8 | 546343.3.2728_18.peg | -
METS: Methionine Synthase | 5-Methyltetrahydrofolate + L-homocysteine → H+ + L-methionine + 5,6,7,8-Tetrahydrofolate | cytosol | 2.1.1.13 | - | -
METAT: Methionine Adenosyltransferase | ATP + H2O + L-methionine → S-Adenosyl-L-methionine + phosphate + Diphosphate | cytosol | 2.5.1.6 | SA009_RS12395 | -
METSOXR1r: L-methionine-S-oxide reductase, reversible | L-Methionine Sulfoxide + Reduced thioredoxin ⇌ H2O + L-methionine + Oxidized thioredoxin | cytosol | 1.8.4.13, 1.8.4.14 | SA009_RS10595 or SA009_RS09245 | -
CYSS3r: cysteine synthase (Thiosulfate) | O-Acetyl-L-serine + Reduced thioredoxin + thiosulfate(2-) ⇌ Acetate + L-cysteine + H+ + Sulfite + Oxidized thioredoxin | cytosol | 2.5.1.47 | SA009_RS11740 or SA009_RS11500 | -
CYSDS: Cysteine Desulfhydrase | L-cysteine + H2O → Hydrogen sulfide + Ammonium + Pyruvate | cytosol | 4.4.1.1 | SA009_RS01575 or SA009_RS13605 | -
CYSS: cysteine synthase | O-Acetyl-L-serine + Hydrogen sulfide → Acetate + L-cysteine + H+ | cytosol | 2.5.1.47 | 546343.3.2356_5.peg or 546343.3.310_8.peg | -
METB1: O-Acetyl-L-homoserine succinate-lyase (adding cysteine) | O-Acetyl-L-homoserine + L-cysteine → Acetate + L-cystathionine + H+ | cytosol | 2.5.1.48 | 546343.3.2729.peg | -
MTHPTGHM: 5 methyltetrahydropteroyltriglutamate homocysteine S methyltransferase | 5 Methyltetrahydropteroyltri L glutamate + L-homocysteine → L-methionine + Tetrahydropteroyltri L glutamate | cytosol | 2.1.1.14 | 546343.3.2726_18.peg | -
HSERTA: homoserine O-trans-acetylase | Acetyl-CoA + L-homoserine ⇌ O-Acetyl-L-homoserine + CoA | cytosol | 2.3.1.31 | 546343.3.1565.peg | -
SERATi: Serine acetyltransferase (EC 2.3.1.30) | Acetyl-CoA + L-serine → O-Acetyl-L-serine + CoA | cytosol | 2.3.1.30 | 546343.3.1057_1.peg or 546343.3.635_3.peg | -
r0060: L-Serine Ammonia-Lyase Ec:4.3.1.17 | L-serine → Ammonium + Pyruvate | cytosol | 4.3.1.17 | SA009_RS07195 and SA009_RS07190 | -